One subsystem of AGORA2 Achromobacter xylosoxidans NBRC 15126, a genome-scale metabolic model of Achromobacter xylosoxidans NBRC 15126, version 2.01: 5 reactions and 12 genes.

reaction | equation | compartment | EC | gene rule | PMID
galactonate dehydratase | D-Galactonate => 2-Dehydro-3-deoxy-D-galactonate + H2O | cytosol | 4.2.1.6 | g.208127.CDS.5658 or g.208127.CDS.5658 | -
2-dehydro-3-deoxygalactonokinase | 2-Dehydro-3-deoxy-D-galactonate + ATP => 2-Dehydro-3-deoxy-D-galactonate 6-phosphate + ADP + H+ | cytosol | 2.7.1.58 | g.208127.CDS.5819 | -
2-dehydro-3-deoxy-6-phosphogalactonate aldolase | 2-Dehydro-3-deoxy-D-galactonate 6-phosphate <=> Glyceraldehyde 3-phosphate + Pyruvate | cytosol | 4.1.2.21 | g.208127.CDS.5704 or g.208127.CDS.392 | -
UTP-Glucose-1-Phosphate Uridylyltransferase | D-Glucose 1-phosphate + H+ + UTP <=> Diphosphate + UDPglucose | cytosol | 2.7.7.9 | g.208127.CDS.1844 or g.208127.CDS.1039 | -
UDPglucose 4-Epimerase | UDPglucose <=> UDP-D-galactose(2-) | cytosol | 5.1.3.2 | g.208127.CDS.5463 or g.208127.CDS.5095 or g.208127.CDS.4656 or g.208127.CDS.4531 or g.208127.CDS.6014 or g.208127.CDS.5480 | -

Genes: g.208127.CDS.5819, g.208127.CDS.5704, g.208127.CDS.392, g.208127.CDS.5658, g.208127.CDS.1844, g.208127.CDS.1039, g.208127.CDS.5463, g.208127.CDS.5095, g.208127.CDS.4656, g.208127.CDS.4531, g.208127.CDS.6014, g.208127.CDS.5480

Subsystem: Galactose metabolism